Path2Models BMID000000140882: Reactions with no subsystem (part 4 of 4)
Organism: Streptococcus pyogenes serotype M1 (strain ATCC BAA-947 / MGAS5005)
548 reactions and 349 genes.

reaction | equation | compartment | EC | gene rule | PMID
MNXR24109_i | H2O + [tRNAArg2]-adenosine34 <-> NH4(+) + [tRNAArg2]-inosine34 | intracellular | 3.5.4.- | MetaCyc_GHFC_229_MONOMER | -
MNXR21398_i | H(+) + H2O + undecaprenyldiphospho-N-acetyl-(N-acetylglucosaminyl)muramoyl-L-alanyl-D-isoglutaminyl-L-lysyl-D-alanyl-D-alanine <-> H(+) + undecaprenyldiphosphonato-N-acetyl-(N-acetylglucosaminyl)muramoyl-L-alanyl-gamma-D-glutamyl-L-lysyl-D-alanyl-D-alanine + NH4(+) | intracellular | - | - | -
MNXR37249_i | H2O + 4-aminoimidazole <-> 2 H(+) + NH4(+) + 4-imidazolone | intracellular | 3.5.4.8 | - | -
MNXR37275_i | H(+) + H2O + 4-imidazolone <-> N-formimidoylglycine zwitterion | intracellular | 3.5.2.- | - | -
MNXR24226_i | H(+) + NH4(+) <-> NH4(+) | intracellular | - | - | -
MNXR61966_i | H(+) + NH4(+) + a 5-oxoprolyl-peptide <-> an L-glutaminyl-peptide | intracellular | 2.3.2.5 | MetaCyc_GHFC_471_MONOMER | -
MNXR61854_i | pyruvate + N-acetyl-alpha-D-mannosamine <-> N-acetylneuraminate | intracellular | 4.1.3.3 | MetaCyc_GHFC_267_MONOMER | -
MNXR49244_i | pyruvate + an electron-transfer-related quinol <-> an electron-transfer-related quinone + (R)-lactate | intracellular | 1.1.5.- | - | -
MNXR24381_i | a (1'-hydroxy-3',5'-dioxo-2'-(3''-oxobutanoyl)cyclohexyl)-3,5-dioxohexanethioate-[PKS-acp] + NADPH <-> a (1',5'-dihydroxy-3'-oxo-2'-(3''-oxobutanoyl)cyclohexyl)-3,5-dioxohexanethioate-[PKS-acp] + NADP(+) | intracellular | 1.3.1.- | MetaCyc_GHFC_1458_MONOMER | -
MNXR5632_i | H(+) + oxalatosuccinate(3-) + NADPH <-> D-threo-isocitrate(3-) + NADP(+) | intracellular | 1.1.1.-, 1.1.1.42 | - | -
MNXR444_i | H2O + cis-aconitate(3-) <-> D-threo-isocitrate(3-) | intracellular | 4.2.1.3 | - | -
MNXR6719_i | H(+) + NADPH + 5-dehydro-D-gluconate <-> L-idonate + NADP(+) | intracellular | 1.1.1.128, 1.1.1.264 | MetaCyc_GHFC_74_MONOMER | -
MNXR7181_i: D-Gluconate:NADP+ 5-oxidoreductase | H(+) + NADPH + 5-dehydro-D-gluconate <-> D-gluconate + NADP(+) | intracellular | 1.1.1.69 | MetaCyc_GHFC_579_MONOMER | -
MNXR62028_i | CoA + 2-methylacetoacetyl-CoA(4-) <-> acetyl-CoA(4-) + propanoyl-CoA | intracellular | 2.3.1.9 | MetaCyc_GHFC_169_MONOMER or MetaCyc_GHFC_487_MONOMER or MetaCyc_GHFC_1415_MONOMER | -
MNXR62625_i | CoA + β-ketovaleryl-CoA <-> acetyl-CoA(4-) + propanoyl-CoA | intracellular | 2.3.1.9 | MetaCyc_GHFC_169_MONOMER or MetaCyc_GHFC_487_MONOMER or MetaCyc_GHFC_1415_MONOMER | -
MNXR20332_i | a cis-3-enoyl-CoA <-> a trans-2-enoyl-CoA | intracellular | 5.3.3.8 | - | -
RXN-13805 | hexadecanedioyl-CoA: C37H60N7O19P3S + sn-glycerol 3-phosphate(2-) <-> CoA + 1-C16:0-DCA-2-LPA: C19H35O9P | intracellular | - | MetaCyc_GHFC_54_MONOMER or MetaCyc_GHFC_766_MONOMER | -
MNXR62064_i | an MDO-6-(glycerophospho)-D-glucose + 1,2-diacyl-sn-glycerol <-> an MDO-O-glucose + sn-glycerol 3-phosphate(2-) | intracellular | 2.7.8.20 | MetaCyc_GHFC_665_MONOMER or MetaCyc_GHFC_678_MONOMER | -
MNXR20623_i | an MDO-6-(glycerophospho)-D-glucose + an MDO-O-glucose <-> an MDO-6-(glycerophospho)-D-glucose + an MDO-O-glucose | intracellular | 2.7.8.21 | MetaCyc_GHFC_665_MONOMER or MetaCyc_GHFC_678_MONOMER | -
MNXR63889_i | H(+) + ADP + 3-(3-sn-phosphatidyl)-sn-glycerol 1-phosphate <-> ATP + sn-glycerol 3-phosphate(2-) | intracellular | - | MetaCyc_GHFC_630_MONOMER | -
MNXR63856_i | sn-glycerol 1-phosphate(2-) + a diacylglycerol prolipoprotein <-> a prolipoprotein + sn-glycerol 3-phosphate(2-) | intracellular | - | MetaCyc_GHFC_540_MONOMER | -
MNXR61799_i | a prolipoprotein + H2O <-> a cleaved lipoprotein signal peptide + lipoprotein | intracellular | 3.4.23.36 | MetaCyc_GHFC_693_MONOMER | -
MNXR24160_i | L-cysteine zwitterion + an L-cysteine desulfurase <-> L-alanine zwitterion + an [L-cysteine desulfurase]-S-sulfanyl-L-cysteine | intracellular | 2.8.1.7 | - | -
MNXR22265_i | AMP + an L-cysteine desulfurase + a thiocarboxy-adenylated-[ThiS-Protein] <-> an [L-cysteine desulfurase]-S-sulfanyl-L-cysteine + a carboxy-adenylated-[ThiS sulfur-carrier protein] | intracellular | - | - | -
MNXR21031_i | (5-hydroxyindol-3-yl)acetaldehyde + L-cysteine zwitterion <-> 5-hydroxyindole thiazolidine carboxylate + H2O | intracellular | - | - | -
MNXR63934_i | protoporphyrinogen(2-) + 3 a menaquinone <-> 3 a menaquinol + Protoporphyrin | intracellular | 1.3.5.3 | - | -
MNXR52112_i | succinate(2-) + a menaquinone <-> a menaquinol + fumarate(2-) | intracellular | 1.3.5.4 | - | -
MNXR24324_i | AMP + RNase II substrate with no poly-A tail <-> RNase II poly-A substrate mRNA | intracellular | 3.1.13.1 | MetaCyc_GHFC_469_MONOMER | -
MNXR49336_i | peptidylproline (ω = 180) <-> peptidylproline (ω = 0) | intracellular | 5.2.1.8 | MetaCyc_GHFC_426_MONOMER or MetaCyc_GHFC_1192_MONOMER or MetaCyc_GHFC_1402_MONOMER or MetaCyc_GHFC_1685_MONOMER or MetaCyc_GHFC_1812_MONOMER | -
MNXR24139_i | an AP(apurinic or apyrimidinic) site created by glycosylic bond cleavage <-> a damaged DNA (purine or pyrimidine) | intracellular | 3.2.2.23 | MetaCyc_GHFC_463_MONOMER | -
MNXR61929_i | cyclobutadipyrimidine <-> DNA-Adjacent-Pyrimidines | intracellular | 4.1.99.3 | MetaCyc_GHFC_1295_MONOMER | -
MNXR55552_i | H(+) + guanosine 3',5'-bis(diphosphate) + AMP <-> ATP + GDP(2-) | intracellular | 2.7.6.5 | MetaCyc_GHFC_735_MONOMER or MetaCyc_GHFC_906_MONOMER or MetaCyc_GHFC_1765_MONOMER | -
MNXR63988_i | H2O + dGDP + an oxidized NrdH glutaredoxin-like protein <-> GDP(2-) + a reduced NrdH glutaredoxin-like protein | intracellular | 1.17.4.- | - | -
MNXR63987_i | H2O + dADP + an oxidized NrdH glutaredoxin-like protein <-> ADP + a reduced NrdH glutaredoxin-like protein | intracellular | 1.17.4.- | - | -
MNXR62119_i | CDP + an oxidized NrdH glutaredoxin-like protein <-> H2O + dCDP + a reduced NrdH glutaredoxin-like protein | intracellular | 1.17.4.- | - | -
MNXR63986_i | UDP + a reduced NrdH glutaredoxin-like protein <-> H2O + dUDP + an oxidized NrdH glutaredoxin-like protein | intracellular | 1.17.4.- | - | -
MNXR61721_i | H2O + a dextran <-> glucose | intracellular | 3.2.1.70 | MetaCyc_GHFC_1760_MONOMER | -
MNXR61672_i | starch + H2O <-> glucose + beta-maltose | intracellular | 3.2.1.1 | MetaCyc_GHFC_1124_MONOMER | -
MNXR39720_i | H2O + alpha-maltotriose <-> beta-maltose + alpha-D-glucose | intracellular | 3.2.1.20 | MetaCyc_GHFC_1125_MONOMER | -
MNXR39730_i | beta-D-glucose + alpha-maltotetraose <-> alpha-maltotriose + beta-maltose | intracellular | 2.4.1.25 | MetaCyc_GHFC_1115_MONOMER | -
MNXR62566_i | linear maltodextrin + alpha-D-glucose <-> linear maltodextrin + beta-maltose | intracellular | 2.4.1.25 | MetaCyc_GHFC_1115_MONOMER | -
MNXR59286_i: 1,4-alpha-D-Glucan:orthophosphate alpha-D-glucosyltransferase | linear maltodextrin + phosphate <-> linear maltodextrin + alpha-D-glucose 1-phosphate(2-) | intracellular | 2.4.1.1 | MetaCyc_GHFC_539_MONOMER or MetaCyc_GHFC_1114_MONOMER | -
MNXR37629_i | a long-linear glucan + phosphate <-> a long-linear glucan + alpha-D-glucose 1-phosphate(2-) | intracellular | 2.4.1.1 | MetaCyc_GHFC_539_MONOMER or MetaCyc_GHFC_1114_MONOMER | -
MNXR22479_i | a large-branched glucan + H2O <-> a long-linear glucan | intracellular | 3.2.1.41 | MetaCyc_GHFC_1758_MONOMER or MetaCyc_GHFC_1759_MONOMER | -
MNXR22480_i | H2O + a long-linear glucan <-> a short glucan | intracellular | 3.2.1.1 | MetaCyc_GHFC_1124_MONOMER | -
MNXR22483_i | a long-linear glucan + alpha-D-glucose <-> a short glucan | intracellular | 2.4.1.25 | MetaCyc_GHFC_1115_MONOMER | -
MNXR37145_i | alpha-maltotetraose + alpha-D-glucose 1-phosphate(2-) <-> glycogen + phosphate | intracellular | 2.4.1.1 | MetaCyc_GHFC_539_MONOMER or MetaCyc_GHFC_1114_MONOMER | -
MNXR61973_i | limit dextrin + alpha-D-glucose 1-phosphate(2-) <-> glycogen + phosphate | intracellular | 2.4.1.1 | MetaCyc_GHFC_539_MONOMER or MetaCyc_GHFC_1114_MONOMER | -
MNXR37839_i | alpha-D-glucose 1-phosphate(2-) <-> a debranched limit dextrin + phosphate | intracellular | 2.4.1.1 | MetaCyc_GHFC_539_MONOMER or MetaCyc_GHFC_1114_MONOMER | -
MNXR63884_i | H2O + limit dextrin <-> alpha-maltotetraose + a debranched limit dextrin | intracellular | 3.2.1.33 | MetaCyc_GHFC_1758_MONOMER | -
MNXR19762_i | beta-D-glucose + a debranched limit dextrin <-> a limit dextrin with short branches + H2O | intracellular | 3.2.1.33 | - | -
MNXR63669_i | limit dextrin <-> a limit dextrin with short branches | intracellular | 2.4.1.25 | MetaCyc_GHFC_1115_MONOMER | -
MNXR39737_i | alpha-maltotriose + alpha-D-glucose 1-phosphate(2-) <-> alpha-maltotetraose + phosphate | intracellular | 2.4.1.1 | MetaCyc_GHFC_539_MONOMER or MetaCyc_GHFC_1114_MONOMER | -
MNXR37560_i | a linear malto-oligosaccharide + phosphate <-> a linear malto-oligosaccharide + alpha-D-glucose 1-phosphate(2-) | intracellular | 2.4.1.1 | MetaCyc_GHFC_539_MONOMER or MetaCyc_GHFC_1114_MONOMER | -
MNXR63885_i | phosphate + alpha-D-glucose <-> alpha-D-glucose 1-phosphate(2-) + alpha-D-glucose | intracellular | 2.4.1.1 | MetaCyc_GHFC_539_MONOMER or MetaCyc_GHFC_1114_MONOMER | -
MNXR61869_i | H2O + alpha-D-glucose <-> alpha-maltopentaose + alpha-D-glucose | intracellular | 3.2.1.1 | MetaCyc_GHFC_1124_MONOMER | -
MNXR61734_i | H2O + alpha-D-glucose <-> alpha-maltohexaose + alpha-D-glucose | intracellular | 3.2.1.1, 3.2.1.98 | MetaCyc_GHFC_1124_MONOMER | -
MNXR33042_i: D-Glucose-1-phosphate phosphohydrolase | H2O + alpha-D-glucose 1-phosphate(2-) <-> D-glucopyranose + phosphate | intracellular | 3.1.3.10 | - | -
MNXR62592_i | alpha-maltotriose + glucan <-> D-glucopyranose + glucan | intracellular | 2.4.1.25 | MetaCyc_GHFC_1115_MONOMER | -
MNXR37313_i | beta-D-glucose 1-phosphate(2-) <-> alpha-D-glucose 1-phosphate(2-) | intracellular | - | - | -
MNXR32864_i | beta-D-glucose + alpha-D-glucose 1,6-bisphosphate(4-) <-> 2 alpha-D-glucose 1-phosphate(2-) | intracellular | 2.7.1.41 | MetaCyc_GHFC_583_MONOMER | -
MNXR59098_i | H2O + pullulans <-> alpha-maltotriose | intracellular | 3.2.1.135, 3.2.1.41, 3.2.1.54 | MetaCyc_GHFC_1758_MONOMER or MetaCyc_GHFC_1759_MONOMER | -
MNXR61981_i | hyaluronate <-> 4-deoxy-beta-D-gluc-4-enuronosyl-(1->3)-N-acetyl-D-galactosamine | intracellular | 4.2.2.1 | MetaCyc_GHFC_816_MONOMER | -
MNXR62124_i | (S)-4,5-dihydroxypentane-2,3-dione <-> (2R,4S)-2-methyl-2,4-dihydroxydihydrofuran-3-one | intracellular | - | - | -
MNXR62125_i | H2O + (2R,4S)-2-methyl-2,4-dihydroxydihydrofuran-3-one <-> (2R,4S)-2-methyltetrahydrofuran-2,3,3,4-tetrol | intracellular | - | - | -
MNXR20028_i | a 3'-terminal unsaturated sugar + a 5'-phosphopolynucleotide <-> a DNA containing abasic site | intracellular | 4.2.99.18 | MetaCyc_GHFC_789_MONOMER | -
MNXR24206_i | an insertion sequence element IS30 <-> an insertion sequence IS30 with integrated transposon | intracellular | 2.7.7.- | MetaCyc_GHFC_50_MONOMER or MetaCyc_GHFC_162_MONOMER or MetaCyc_GHFC_163_MONOMER or MetaCyc_GHFC_215_MONOMER or MetaCyc_GHFC_216_MONOMER or MetaCyc_GHFC_217_MONOMER or MetaCyc_GHFC_218_MONOMER or MetaCyc_GHFC_221_MONOMER or MetaCyc_GHFC_222_MONOMER or MetaCyc_GHFC_237_MONOMER or MetaCyc_GHFC_238_MONOMER or MetaCyc_GHFC_304_MONOMER or MetaCyc_GHFC_313_MONOMER or MetaCyc_GHFC_314_MONOMER or MetaCyc_GHFC_350_MONOMER or MetaCyc_GHFC_353_MONOMER or MetaCyc_GHFC_354_MONOMER or MetaCyc_GHFC_431_MONOMER or MetaCyc_GHFC_450_MONOMER or MetaCyc_GHFC_451_MONOMER or MetaCyc_GHFC_452_MONOMER or MetaCyc_GHFC_522_MONOMER or MetaCyc_GHFC_523_MONOMER or MetaCyc_GHFC_613_MONOMER or MetaCyc_GHFC_614_MONOMER or MetaCyc_GHFC_721_MONOMER or MetaCyc_GHFC_727_MONOMER or MetaCyc_GHFC_1127_MONOMER or MetaCyc_GHFC_1149_MONOMER or MetaCyc_GHFC_1150_MONOMER or MetaCyc_GHFC_1383_MONOMER or MetaCyc_GHFC_1608_MONOMER or MetaCyc_GHFC_1609_MONOMER or MetaCyc_GHFC_1677_MONOMER or MetaCyc_GHFC_1792_MONOMER or MetaCyc_GHFC_1796_MONOMER or MetaCyc_GHFC_1797_MONOMER or MetaCyc_GHFC_1847_MONOMER or MetaCyc_GHFC_1914_MONOMER or MetaCyc_GHFC_1946_MONOMER | -
MNXR24138_i | a DNA containing a apyrimidinic site <-> a damaged DNA pyrimidine | intracellular | 4.2.99.18 | MetaCyc_GHFC_789_MONOMER | -
MNXR63871_i | ADP + single-stranded DNA + phosphate <-> a supercoiled duplex DNA + ATP | intracellular | - | MetaCyc_GHFC_341_MONOMER or MetaCyc_GHFC_591_MONOMER or MetaCyc_GHFC_1591_MONOMER or MetaCyc_GHFC_1916_MONOMER | -
MNXR61653_i | H2O + a tRNA precursor <-> mature tRNA + a single-stranded oligoribonucleotide | intracellular | 3.1.26.11 | MetaCyc_GHFC_784_MONOMER | -
MNXR61658_i | 5S rRNA precursor + 2 H2O <-> a mature 5S-rRNA + 2 oligonucleotide | intracellular | 3.1.26.8 | MetaCyc_GHFC_271_MONOMER | -
MNXR24194_i | a DNA segment <-> a DNA segment in reverse orientation | intracellular | 5.99.1.- | MetaCyc_GHFC_1880_MONOMER | -
MNXR61974_i | H(+) + 2,4-dinitrophenyl-S-glutathione + Cl(-) <-> 1-chloro-2,4-dinitrobenzene + glutathione | intracellular | 2.5.1.18 | MetaCyc_GHFC_778_MONOMER | -
MNXR63158_i | glutathione + 4-hydroxynon-2-enal <-> 4-hydroxy-2-nonenal-glutathione conjugate | intracellular | 2.5.1.18 | MetaCyc_GHFC_778_MONOMER | -
MNXR20437_i | glutathione + RX <-> HX + a glutathione-toxin conjugate | intracellular | 2.5.1.18 | MetaCyc_GHFC_778_MONOMER | -
MNXR59599_i: S-(2-Hydroxyacyl)glutathione hydrolase | H2O + S-(2-hydroxyacyl)glutathione <-> glutathione + 2-hydroxy carboxylate | intracellular | 3.1.2.6 | MetaCyc_GHFC_588_MONOMER | -
MNXR19870_i | a C5a anaphylatoxin <-> a cleaved C5a anaphylatoxin (inactivated) | intracellular | 3.4.21.110 | MetaCyc_GHFC_1795_MONOMER | -
MNXR36979_i | N-acyl-D-glucosamine 6-phosphate <-> an N-acyl-D-mannosamine 6-phosphate | intracellular | 5.1.3.9 | MetaCyc_GHFC_262_MONOMER | -
MNXR20574_i | H(+) + ADP + an N-acyl-D-mannosamine 6-phosphate <-> ATP + an N-acyl-D-mannosamine | intracellular | 2.7.1.60 | MetaCyc_GHFC_268_MONOMER | -
MNXR20037_i | a cis-Δ3-decenoyl-[acp] <-> a trans-Δ2-decenoyl-[acp] | intracellular | 5.3.3.14 | - | -
MNXR63873_i | single-stranded DNA <-> a short RNA Segment | intracellular | 2.7.7.- | MetaCyc_GHFC_655_MONOMER or MetaCyc_GHFC_1520_MONOMER | -
MNXR2316_i | (6R)-5,10-methenyltetrahydrofolate + ADP + phosphate <-> (6S)-5-formyltetrahydrofolate(2-) + ATP | intracellular | 6.3.3.2 | - | -
MNXR48354_i | a tRNA pseudouridine38-40 <-> a tRNA uridine38-40 | intracellular | 5.4.99.12 | MetaCyc_GHFC_1690_MONOMER | -
MNXR23435_i | ethanol + phosphate <-> ethyl phosphate(2-) + H2O | intracellular | 3.1.3.1 | MetaCyc_GHFC_1053_MONOMER | -
MNXR8202_i: fluoroacetaldehyde:L-threonine aldehydetransferase | 4-fluoro-L-threonine zwitterion + acetaldehyde <-> L-threonine zwitterion + fluoroacetaldehyde | intracellular | 2.2.1.8 | - | -
MNXR63326_i | H2O + 1D-myo-inositol (2) monophosphate <-> myo-inositol + phosphate | intracellular | - | - | -
MNXR37344_i | H2O + myo-inositol monophosphate <-> myo-inositol + phosphate | intracellular | 3.1.3.25 | MetaCyc_GHFC_1016_MONOMER | -
MNXR58022_i | H2O + 1D-myo-inositol 6-phosphate(2-) <-> myo-inositol + phosphate | intracellular | 3.1.3.25 | - | -
MNXR62244_i | myo-inositol + phosphate <-> 1D-myo-inositol (5)-monophosphate + H2O | intracellular | 3.1.3.25 | - | -
MNXR37434_i | H2O + chondroitin sulfate <-> chondroitin sulfate disaccharide | intracellular | 3.2.1.35 | MetaCyc_GHFC_1374_MONOMER or MetaCyc_GHFC_1494_MONOMER | -
MNXR36894_i | H2O + hyaluronate <-> hyaluronate | intracellular | 3.2.1.35 | MetaCyc_GHFC_1374_MONOMER or MetaCyc_GHFC_1494_MONOMER | -
MNXR37433_i | H2O + dermatan sulfate <-> dermatan sulfate disaccharide | intracellular | 3.2.1.35 | MetaCyc_GHFC_1374_MONOMER or MetaCyc_GHFC_1494_MONOMER | -
MNXR19727_i | alpha-maltose <-> starch + H2O | intracellular | 3.2.1.1, 3.2.1.133 | MetaCyc_GHFC_1125_MONOMER | -
MNXR22478_i | starch + H2O <-> a large-branched glucan | intracellular | 3.2.1.1 | MetaCyc_GHFC_1124_MONOMER | -
MNXR63859_i | double-stranded DNA <-> a 5'-phosphooligonucleotide | intracellular | 3.1.11.5 | MetaCyc_GHFC_1638_MONOMER | -
MNXR61645_i | double-stranded DNA <-> a 5' phosphodinucleotide + a 5'-phosphooligonucleotide | intracellular | 3.1.21.1 | MetaCyc_GHFC_1228_MONOMER or MetaCyc_GHFC_1486_MONOMER or MetaCyc_GHFC_1818_MONOMER | -
RXN-14026 | CMP + H2O <-> cytidine + phosphate | intracellular | - | MetaCyc_GHFC_734_MONOMER | -
MNXR62919_i | H2O + phosphatidylglycerophosphate (1-octadecenoyl(9Z), 2-palmitoyl) <-> phosphate + 1-18:1-2-16:0-phosphatidylglycerol | intracellular | 3.1.3.27 | MetaCyc_GHFC_370_MONOMER | -
MNXR61732_i | H2O + a glycopeptide-D-mannosyl-N4-(N-acetyl-D-glucosaminyl)2-asparagine <-> a glycopeptide-D-mannosyl-N4-N-acetyl-D-glucosamine + N-acetyl-D-glucosamine-asparagine | intracellular | 3.2.1.96 | MetaCyc_GHFC_1612_MONOMER | -
MNXR20567_i | H(+) + N-acetyl-D-glucosamine 6-phosphate + ADP <-> N-acetyl-beta-D-glucosamine + ATP | intracellular | 2.7.1.59 | MetaCyc_GHFC_1316_MONOMER | -
MNXR61793_i | H2O + bleomycin <-> a deamido-bleomycin | intracellular | 3.4.22.40 | MetaCyc_GHFC_1427_MONOMER | -
MNXR24216_i | 3-methyladenine + a DNA containing a purinic site <-> a DNA with alkylated adenine + H2O | intracellular | 3.2.2.20 | MetaCyc_GHFC_1882_MONOMER | -
MNXR20666_i | H2O + a protein-L-tyrosine phosphate <-> a [protein]-L-tyrosine + phosphate | intracellular | 3.1.3.48 | MetaCyc_GHFC_70_MONOMER | -
MNXR19655_i | DNA combined with exogenous DNA to form a recombinational junction <-> resolution of recombinational junction formation of two intact strands | intracellular | 3.1.22.4 | MetaCyc_GHFC_69_MONOMER | -
MNXR24841_i | H2O + alpha,alpha-trehalose 6-phosphate(2-) <-> beta-D-glucose + beta-D-glucose 6-phosphate(2-) | intracellular | 3.2.1.93 | MetaCyc_GHFC_1864_MONOMER | -
MNXR63104_i | H2O + neolinustatin <-> beta-D-glucose + lotaustralin | intracellular | 3.2.1.21 | MetaCyc_GHFC_1144_MONOMER or MetaCyc_GHFC_1373_MONOMER | -
MNXR49061_i | beta-D-glucose + a non glucosylated glucose acceptor <-> beta-D-glucoside + H2O | intracellular | 3.2.1.21 | MetaCyc_GHFC_1144_MONOMER or MetaCyc_GHFC_1373_MONOMER | -
MNXR10073_i: cellobiose glucohydrolase | 2 beta-D-glucose <-> beta-cellobiose + H2O | intracellular | 3.2.1.108, 3.2.1.21, 3.2.1.74 | MetaCyc_GHFC_1144_MONOMER or MetaCyc_GHFC_1373_MONOMER | -
MNXR63103_i | H2O + linustatin <-> beta-D-glucose + linamarin | intracellular | 3.2.1.21 | MetaCyc_GHFC_1144_MONOMER or MetaCyc_GHFC_1373_MONOMER | -
MNXR23025_i | H2O + cis-beta-D-glucosyl-2-hydroxycinnamate <-> beta-D-glucose + cis-2-coumarate | intracellular | 3.2.1.21 | MetaCyc_GHFC_1144_MONOMER or MetaCyc_GHFC_1373_MONOMER | -
MNXR61839_i | H2O + 6-phosphonato-beta-D-glucosyl-(1->4)-D-glucose(2-) <-> beta-D-glucose + beta-D-glucose 6-phosphate(2-) | intracellular | 3.2.1.86 | MetaCyc_GHFC_531_MONOMER | -
MNXR59713_i: 3-Ketolactose galactohydrolase | H2O + 3'-ketolactose <-> beta-D-glucose + 3-keto-beta-D-galactose | intracellular | 3.2.1.23 | MetaCyc_GHFC_1364_MONOMER | -
MNXR63102_i | H2O + (R)-4-hydroxymandelonitrile beta-D-glucoside <-> beta-D-glucose + hydrogen cyanide + 4-hydroxybenzaldehyde | intracellular | 3.2.1.21 | MetaCyc_GHFC_1144_MONOMER or MetaCyc_GHFC_1373_MONOMER | -
MNXR61892_i | H2O + alpha-lactose <-> beta-D-glucose + beta-D-galactose | intracellular | 3.2.1.108, 3.2.1.23 | MetaCyc_GHFC_1364_MONOMER | -
MNXR8754_i | beta-D-galactose <-> alpha-D-galactose | intracellular | 5.1.3.3, 5.1.3.- | - | -
MNXR20373_i | H(+) + alpha-D-galactose 1-phosphate(2-) + ADP <-> ATP + alpha-D-galactose | intracellular | 2.7.1.6 | - | -
MNXR22117_i | H2O + XLXG xyloglucan oligosaccharide <-> beta-D-galactose + XXXG xyloglucan oligosaccharide | intracellular | 3.2.1.23 | MetaCyc_GHFC_1364_MONOMER | -
MNXR22116_i | H2O + XXLG xyloglucan oligosaccharide <-> beta-D-galactose + XXXG xyloglucan oligosaccharide | intracellular | 3.2.1.23 | MetaCyc_GHFC_1364_MONOMER | -
MNXR61701_i | H2O + a beta-D-galactoside <-> beta-D-galactose + a non galactosylated galactose acceptor | intracellular | 3.2.1.23 | MetaCyc_GHFC_1364_MONOMER | -
MNXR22118_i | 2 H2O + XLLG xyloglucan oligosaccharide <-> 2 beta-D-galactose + XXXG xyloglucan oligosaccharide | intracellular | 3.2.1.23 | MetaCyc_GHFC_1364_MONOMER | -
MNXR19759_i | beta-D-fructofuranose + beta-D-glucose 6-phosphate(2-) <-> sucrose 6(F)-phosphate(2-) + H2O | intracellular | 3.2.1.26 | MetaCyc_GHFC_1615_MONOMER | -
MNXR63976_i | H2O + methyl β-D-glucoside 6-phosphate <-> methanol + beta-D-glucose 6-phosphate(2-) | intracellular | 3.2.1.86 | MetaCyc_GHFC_531_MONOMER | -
MNXR62026_i | (6S)-5,6,7,8-tetrahydrofolate + N-formylmethionyl-tRNA(fMet) <-> 10-formyltetrahydrofolate(2-) + L-methionyl-tRNA(fMet) | intracellular | 2.1.2.9 | MetaCyc_GHFC_1409_MONOMER | -
MNXR24228_i | GlcNAc-1,6-anhMurNAc-L-Ala-γ-D-Glu-DAP-D-Ala + H2O <-> N-acetyl-β-D-glucosamine(anhydrous)-N-acetylmuramate + L-alanyl-gamma-D-glutamyl-meso-diaminopimelate-D-alanine | intracellular | 3.5.1.28 | MetaCyc_GHFC_62_MONOMER or MetaCyc_GHFC_555_MONOMER or MetaCyc_GHFC_719_MONOMER or MetaCyc_GHFC_720_MONOMER or MetaCyc_GHFC_1061_MONOMER or MetaCyc_GHFC_1573_MONOMER | -
MNXR22956_i | a cis-2-enoyl-CoA + H2O <-> a (3R)-3-hydroxyacyl-CoA | intracellular | 4.2.1.17 | MetaCyc_GHFC_1568_MONOMER | -
MNXR61702_i | A + alpha-D-mannose <-> H2O + alpha-D-mannoside | intracellular | 3.2.1.24 | MetaCyc_GHFC_1377_MONOMER | -
MNXR61838_i | ATP + double-stranded DNA <-> a negatively supercoiled DNA + ADP + phosphate | intracellular | 5.99.1.3 | MetaCyc_GHFC_608_MONOMER or MetaCyc_GHFC_609_MONOMER or MetaCyc_GHFC_933_MONOMER | -
MNXR20040_i | a negatively supercoiled DNA <-> a relaxed DNA | intracellular | 5.99.1.2 | MetaCyc_GHFC_767_MONOMER or MetaCyc_GHFC_768_MONOMER or MetaCyc_GHFC_944_MONOMER | -
MNXR37040_i: beta-Lactamhydrolase | beta-lactam + H2O <-> a substituted β-amino acid | intracellular | 3.5.2.6 | MetaCyc_GHFC_10_MONOMER | -
MNXR61873_i | H2O + N-substituted aminoacyl-tRNA <-> an N-substituted amino acid + polynucleotide | intracellular | 3.1.1.29 | MetaCyc_GHFC_5_MONOMER | -
MNXR63853_i | polynucleotide <-> tRNA containing 5,6-dihydrouridine | intracellular | - | MetaCyc_GHFC_154_MONOMER | -
MNXR21330_i | H2O + 4-coumaroyl-CoA <-> 3-(4-hydroxyphenyl)-3-hydroxy-propionyl-CoA | intracellular | 4.2.1.17 | MetaCyc_GHFC_1568_MONOMER | -
MNXR62606_i | H2O + Asn-tRNA(Asn) <-> 2 H(+) + L-asparagine zwitterion + tRNA(Asn) | intracellular | 3.1.1.29 | MetaCyc_GHFC_5_MONOMER | -
MNXR62226_i | glycolaldehyde + 2-amino-6-(hydroxymethyl)-7,8-dihydropteridin-4-ol <-> 7,8-dihydromonapterin | intracellular | 4.1.2.25 | MetaCyc_GHFC_882_MONOMER | -
MNXR23438_i | H2O + 7H-purine <-> 2 H(+) + 8-hydroxypurine | intracellular | - | - | -
MNXR23439_i | H2O + 8-hydroxypurine <-> 6,8-dihydroxypurine | intracellular | - | - | -
MNXR23436_i | H2O + hypoxanthine <-> 6,8-dihydroxypurine | intracellular | - | - | -
MNXR63612_i | H2O + 6,8-dihydroxypurine <-> 4 H(+) + urate | intracellular | - | - | -
MNXR20792_i | (S)-4,5-dihydroxypentane-2,3-dione <-> (2S,4S)-2-methyl-2,4-dihydroxydihydrofuran-3-one | intracellular | - | - | -
MNXR20794_i | H2O + (2S,4S)-2-methyl-2,4-dihydroxydihydrofuran-3-one <-> (2S,4S)-2-methyl-2,3,3,4-tetrahydroxytetrahydrofuran | intracellular | - | - | -
MNXR24096_i | H(+) + 3-isopropenyl-6-oxoheptanoate <-> 7-hydroxy-4-isopropenyl-7-methyloxepan-2-one | intracellular | 1.14.13.105 | - | -
MNXR63184_i | 2-acylglycerol <-> a monoacylglycerol | intracellular | - | - | -
MNXR61542_i | H(+) + a 3-D-glucosyl-1,2-diacylglycerol + UDP <-> UDP-D-glucose(2-) + 1,2-diacyl-sn-glycerol | intracellular | 2.4.1.157 | MetaCyc_GHFC_481_MONOMER | -
BIOMASS_REACTION | glycine + L-tyrosine zwitterion + L-aspartate(1-) + L-lysinium(1+) + L-threonine zwitterion + L-isoleucine zwitterion + L-leucine zwitterion + L-valine zwitterion + L-argininium(1+) + L-asparagine zwitterion + glutamate(1-) + L-glutamine zwitterion + L-proline + L-histidine zwitterion + L-alanine zwitterion + L-serine + L-cysteine zwitterion + L-methionine zwitterion + L-phenylalanine + L-tryptophan zwitterion + AMP + GMP(3-) + CMP + UMP(2-) + dAMP + dGMP(2-) + dCMP(2-) + dTMP + glycogen + ATP -> ADP + phosphate + biomass | biomass | - | - | -
MNXR37110_i | ATP + an N10-formyl-tetrahydrofolate + L-glutamate <-> ADP + an N10-formyl-tetrahydrofolate + phosphate | intracellular | 6.3.2.17 | - | -
MNXR37935_i | a 5,10-methylene-tetrahydrofolate + ATP + L-glutamate <-> a 5,10-methylene-tetrahydrofolate + ADP + phosphate | intracellular | 6.3.2.17 | - | -
MNXR63848_i | H2O + beta-D-fructofuranoside <-> beta-D-fructofuranose + beta-D-fructofuranoside | intracellular | 3.2.1.26 | MetaCyc_GHFC_1615_MONOMER | -
MNXR59120_i: Phosphoprotein phosphohydrolase | H2O + a phosphoprotein <-> protein polypeptide chain + phosphate | intracellular | 3.1.3.16 | MetaCyc_GHFC_1407_MONOMER | -
MNXR59119_i: ATP:protein phosphotransferase | ATP + protein polypeptide chain <-> a phosphoprotein + ADP | intracellular | 2.7.1.13, 2.7.11.1, 2.7.11.10, 2.7.11.11, 2.7.11.12, 2.7.11.13, 2.7.11.17, 2.7.11.21, 2.7.11.22, 2.7.11.24, 2.7.11.25, 2.7.11.30, 2.7.11.8, 2.7.11.9, 2.7.12.1, 2.7.12.2 | MetaCyc_GHFC_539_MONOMER or MetaCyc_GHFC_1406_MONOMER | -